Pathway: Fatty acid metabolism - Maribacter sp. MJ134
KEGG pathway mare01212
Organism: Maribacter sp. MJ134 (Prokaryotes > Bacteria > Bacteroidota > Maribacter)
Genes are placed on KEGG's reference pathway by orthology. The organism may not use every step.
Only part of this genome's gene assignments is listed here.
Class: Pathway map

[Fatty acid biosynthesis, elongation (module M00083, complete in this genome)]
(1) Acetyl-[acyl-carrier protein] + Malonyl-[acyl-carrier protein] => Acetoacetyl-[acp]. Acetyl-[acyl-carrier protein] + Malonyl-[acyl-carrier protein] <=> Acetoacetyl-[acp] + CO2 + Acyl-carrier protein (R04355, EC 2.3.1.179, 2.3.1.41). Catalysed by 3-oxoacyl-[acyl-carrier-protein] synthase I: EJ994_11595, EJ994_11685; 3-oxoacyl-[acyl-carrier-protein] synthase II: EJ994_04400, EJ994_11705, fabF (EJ994_14370), EJ994_15150.
(2) Acetoacetyl-[acp] => (3R)-3-Hydroxybutanoyl-[acyl-carrier protein]. (3R)-3-Hydroxybutanoyl-[acyl-carrier protein] + NADP+ <=> Acetoacetyl-[acp] + NADPH + H+ (R04533, EC 1.1.1.100). Catalysed by 3-oxoacyl-[acyl-carrier protein] reductase: fabG (EJ994_05020), EJ994_05395, EJ994_09365, fabG (EJ994_11590).
(3) (3R)-3-Hydroxybutanoyl-[acyl-carrier protein] => But-2-enoyl-[acyl-carrier protein]. (3R)-3-Hydroxybutanoyl-[acyl-carrier protein] <=> But-2-enoyl-[acyl-carrier protein] + H2O (R04428, EC 4.2.1.59). Catalysed by 3-hydroxyacyl-[acyl-carrier-protein] dehydratase: EJ994_04395, EJ994_11620, EJ994_11730; UDP-3-O-[3-hydroxymyristoyl] N-acetylglucosamine deacetylase / 3-hydroxyacyl-[acyl-carrier-protein] dehydratase: EJ994_05045.
(4) But-2-enoyl-[acyl-carrier protein] => Butyryl-[acp]. Butyryl-[acp] + NAD+ <=> But-2-enoyl-[acyl-carrier protein] + NADH + H+ (R04429, EC 1.3.1.9). Catalysed by enoyl-[acyl-carrier protein] reductase I: EJ994_03895; enoyl-[acyl-carrier protein] reductase II: EJ994_02035. Alternatively: Butyryl-[acp] + NADP+ <=> But-2-enoyl-[acyl-carrier protein] + NADPH + H+ (R04430, EC 1.3.1.10, 1.3.1.104). Catalysed by enoyl-[acyl-carrier protein] reductase I: EJ994_03895; enoyl-[acyl-carrier protein] reductase III: EJ994_04390.
(5) Butyryl-[acp] + Malonyl-[acyl-carrier protein] => 3-Oxohexanoyl-[acp]. Butyryl-[acp] + Malonyl-[acyl-carrier protein] <=> 3-Oxohexanoyl-[acp] + CO2 + Acyl-carrier protein (R04952, EC 2.3.1.179, 2.3.1.41). Catalysed by 3-oxoacyl-[acyl-carrier-protein] synthase I: EJ994_11595, EJ994_11685; 3-oxoacyl-[acyl-carrier-protein] synthase II: EJ994_04400, EJ994_11705, fabF, EJ994_15150.
(6) 3-Oxohexanoyl-[acp] => (3R)-3-Hydroxyhexanoyl-[acyl-carrier protein]. (3R)-3-Hydroxyhexanoyl-[acyl-carrier protein] + NADP+ <=> 3-Oxohexanoyl-[acp] + NADPH + H+ (R04953, EC 1.1.1.100). Catalysed by 3-oxoacyl-[acyl-carrier protein] reductase: fabG, EJ994_05395, EJ994_09365.
(7) (3R)-3-Hydroxyhexanoyl-[acyl-carrier protein] => trans-Hex-2-enoyl-[acp]. (3R)-3-Hydroxyhexanoyl-[acyl-carrier protein] <=> trans-Hex-2-enoyl-[acp] + H2O (R04954, EC 4.2.1.59). Catalysed by 3-hydroxyacyl-[acyl-carrier-protein] dehydratase: EJ994_04395, EJ994_11620, EJ994_11730; UDP-3-O-[3-hydroxymyristoyl] N-acetylglucosamine deacetylase / 3-hydroxyacyl-[acyl-carrier-protein] dehydratase: EJ994_05045.
(8) trans-Hex-2-enoyl-[acp] => Hexanoyl-[acp]. Hexanoyl-[acp] + NAD+ <=> trans-Hex-2-enoyl-[acp] + NADH + H+ (R04955, EC 1.3.1.9). Catalysed by enoyl-[acyl-carrier protein] reductase I: EJ994_03895; enoyl-[acyl-carrier protein] reductase II: EJ994_02035. Alternatively: Hexanoyl-[acp] + NADP+ <=> trans-Hex-2-enoyl-[acp] + NADPH + H+ (R04956, EC 1.3.1.10, 1.3.1.104). Catalysed by enoyl-[acyl-carrier protein] reductase I: EJ994_03895; enoyl-[acyl-carrier protein] reductase III: EJ994_04390.
(9) Hexanoyl-[acp] + Malonyl-[acyl-carrier protein] => 3-Oxooctanoyl-[acp]. Hexanoyl-[acp] + Malonyl-[acyl-carrier protein] <=> 3-Oxooctanoyl-[acp] + CO2 + Acyl-carrier protein (R04957, EC 2.3.1.179, 2.3.1.41). Catalysed by 3-oxoacyl-[acyl-carrier-protein] synthase I: EJ994_11595, EJ994_11685; 3-oxoacyl-[acyl-carrier-protein] synthase II: EJ994_04400, EJ994_11705, fabF, EJ994_15150.
(10) 3-Oxooctanoyl-[acp] => (3R)-3-Hydroxyoctanoyl-[acyl-carrier protein]. (3R)-3-Hydroxyoctanoyl-[acyl-carrier protein] + NADP+ <=> 3-Oxooctanoyl-[acp] + NADPH + H+ (R04536, EC 1.1.1.100). Catalysed by 3-oxoacyl-[acyl-carrier protein] reductase: fabG, EJ994_05395, EJ994_09365.
(11) (3R)-3-Hydroxyoctanoyl-[acyl-carrier protein] => trans-Oct-2-enoyl-[acp]. (3R)-3-Hydroxyoctanoyl-[acyl-carrier protein] <=> trans-Oct-2-enoyl-[acp] + H2O (R04537, EC 4.2.1.59). Catalysed by 3-hydroxyacyl-[acyl-carrier-protein] dehydratase: EJ994_04395, EJ994_11620, EJ994_11730; UDP-3-O-[3-hydroxymyristoyl] N-acetylglucosamine deacetylase / 3-hydroxyacyl-[acyl-carrier-protein] dehydratase: EJ994_05045.
(12) trans-Oct-2-enoyl-[acp] => Octanoyl-[acp]. Octanoyl-[acp] + NAD+ <=> trans-Oct-2-enoyl-[acp] + NADH + H+ (R04958, EC 1.3.1.9). Catalysed by enoyl-[acyl-carrier protein] reductase I: EJ994_03895; enoyl-[acyl-carrier protein] reductase II: EJ994_02035. Alternatively: Octanoyl-[acp] + NADP+ <=> trans-Oct-2-enoyl-[acp] + NADPH + H+ (R04959, EC 1.3.1.10, 1.3.1.104). Catalysed by enoyl-[acyl-carrier protein] reductase I: EJ994_03895; enoyl-[acyl-carrier protein] reductase III: EJ994_04390.
(13) Octanoyl-[acp] + Malonyl-[acyl-carrier protein] => 3-Oxodecanoyl-[acp]. Octanoyl-[acp] + Malonyl-[acyl-carrier protein] <=> 3-Oxodecanoyl-[acp] + CO2 + Acyl-carrier protein (R04960, EC 2.3.1.179, 2.3.1.41). Catalysed by 3-oxoacyl-[acyl-carrier-protein] synthase I: EJ994_11595, EJ994_11685; 3-oxoacyl-[acyl-carrier-protein] synthase II: EJ994_04400, EJ994_11705, fabF, EJ994_15150.
(14) 3-Oxodecanoyl-[acp] => (3R)-3-Hydroxydecanoyl-[acyl-carrier protein]. (3R)-3-Hydroxydecanoyl-[acyl-carrier protein] + NADP+ <=> 3-Oxodecanoyl-[acp] + NADPH (R04534, EC 1.1.1.100). Catalysed by 3-oxoacyl-[acyl-carrier protein] reductase: fabG, EJ994_05395, EJ994_09365.
(15) (3R)-3-Hydroxydecanoyl-[acyl-carrier protein] => trans-Dec-2-enoyl-[acp]. (3R)-3-Hydroxydecanoyl-[acyl-carrier protein] <=> trans-Dec-2-enoyl-[acp] + H2O (R04535, EC 4.2.1.59). Catalysed by 3-hydroxyacyl-[acyl-carrier-protein] dehydratase: EJ994_04395, EJ994_11620, EJ994_11730; UDP-3-O-[3-hydroxymyristoyl] N-acetylglucosamine deacetylase / 3-hydroxyacyl-[acyl-carrier-protein] dehydratase: EJ994_05045.
(16) trans-Dec-2-enoyl-[acp] => Decanoyl-[acp]. Decanoyl-[acp] + NAD+ <=> trans-Dec-2-enoyl-[acp] + NADH + H+ (R04961, EC 1.3.1.9). Catalysed by enoyl-[acyl-carrier protein] reductase I: EJ994_03895; enoyl-[acyl-carrier protein] reductase II: EJ994_02035. Alternatively: Decanoyl-[acp] + NADP+ <=> trans-Dec-2-enoyl-[acp] + NADPH + H+ (R04962, EC 1.3.1.10, 1.3.1.104). Catalysed by enoyl-[acyl-carrier protein] reductase I: EJ994_03895; enoyl-[acyl-carrier protein] reductase III: EJ994_04390.
(17) Decanoyl-[acp] + Malonyl-[acyl-carrier protein] => 3-Oxododecanoyl-[acp]. Decanoyl-[acp] + Malonyl-[acyl-carrier protein] <=> 3-Oxododecanoyl-[acp] + CO2 + Acyl-carrier protein (R04963, EC 2.3.1.179, 2.3.1.41). Catalysed by 3-oxoacyl-[acyl-carrier-protein] synthase I: EJ994_11595, EJ994_11685; 3-oxoacyl-[acyl-carrier-protein] synthase II: EJ994_04400, EJ994_11705, fabF, EJ994_15150.
(18) 3-Oxododecanoyl-[acp] => (3R)-3-Hydroxydodecanoyl-[acyl-carrier protein]. (3R)-3-Hydroxydodecanoyl-[acyl-carrier protein] + NADP+ <=> 3-Oxododecanoyl-[acp] + NADPH + H+ (R04964, EC 1.1.1.100). Catalysed by 3-oxoacyl-[acyl-carrier protein] reductase: fabG, EJ994_05395, EJ994_09365.
(19) (3R)-3-Hydroxydodecanoyl-[acyl-carrier protein] => trans-Dodec-2-enoyl-[acp]. (3R)-3-Hydroxydodecanoyl-[acyl-carrier protein] <=> trans-Dodec-2-enoyl-[acp] + H2O (R04965, EC 4.2.1.59). Catalysed by 3-hydroxyacyl-[acyl-carrier-protein] dehydratase: EJ994_04395, EJ994_11620, EJ994_11730; UDP-3-O-[3-hydroxymyristoyl] N-acetylglucosamine deacetylase / 3-hydroxyacyl-[acyl-carrier-protein] dehydratase: EJ994_05045.
(20) trans-Dodec-2-enoyl-[acp] => Dodecanoyl-[acyl-carrier protein]. Dodecanoyl-[acyl-carrier protein] + NAD+ <=> trans-Dodec-2-enoyl-[acp] + NADH + H+ (R04724, EC 1.3.1.9). Catalysed by enoyl-[acyl-carrier protein] reductase I: EJ994_03895; enoyl-[acyl-carrier protein] reductase II: EJ994_02035. Alternatively: Dodecanoyl-[acyl-carrier protein] + NADP+ <=> trans-Dodec-2-enoyl-[acp] + NADPH + H+ (R04725, EC 1.3.1.10, 1.3.1.104). Catalysed by enoyl-[acyl-carrier protein] reductase I: EJ994_03895; enoyl-[acyl-carrier protein] reductase III: EJ994_04390.
(21) Dodecanoyl-[acyl-carrier protein] + Malonyl-[acyl-carrier protein] => 3-Oxotetradecanoyl-[acp]. Dodecanoyl-[acyl-carrier protein] + Malonyl-[acyl-carrier protein] <=> 3-Oxotetradecanoyl-[acp] + CO2 + Acyl-carrier protein (R04726, EC 2.3.1.179, 2.3.1.41). Catalysed by 3-oxoacyl-[acyl-carrier-protein] synthase I: EJ994_11595, EJ994_11685; 3-oxoacyl-[acyl-carrier-protein] synthase II: EJ994_04400, EJ994_11705, fabF, EJ994_15150.
(22) 3-Oxotetradecanoyl-[acp] => (3R)-3-Hydroxytetradecanoyl-[acyl-carrier protein]. (3R)-3-Hydroxytetradecanoyl-[acyl-carrier protein] + NADP+ <=> 3-Oxotetradecanoyl-[acp] + NADPH + H+ (R04566, EC 1.1.1.100). Catalysed by 3-oxoacyl-[acyl-carrier protein] reductase: fabG, EJ994_05395, EJ994_09365.
(23) (3R)-3-Hydroxytetradecanoyl-[acyl-carrier protein] => trans-Tetradec-2-enoyl-[acp]. (3R)-3-Hydroxytetradecanoyl-[acyl-carrier protein] <=> trans-Tetradec-2-enoyl-[acp] + H2O (R04568, EC 4.2.1.59). Catalysed by 3-hydroxyacyl-[acyl-carrier-protein] dehydratase: EJ994_04395, EJ994_11620, EJ994_11730; UDP-3-O-[3-hydroxymyristoyl] N-acetylglucosamine deacetylase / 3-hydroxyacyl-[acyl-carrier-protein] dehydratase: EJ994_05045.
(24) trans-Tetradec-2-enoyl-[acp] => Tetradecanoyl-[acp]. Tetradecanoyl-[acp] + NAD+ <=> trans-Tetradec-2-enoyl-[acp] + NADH + H+ (R04966, EC 1.3.1.9). Catalysed by enoyl-[acyl-carrier protein] reductase I: EJ994_03895; enoyl-[acyl-carrier protein] reductase II: EJ994_02035. Alternatively: Tetradecanoyl-[acp] + NADP+ <=> trans-Tetradec-2-enoyl-[acp] + NADPH + H+ (R04967, EC 1.3.1.10, 1.3.1.104). Catalysed by enoyl-[acyl-carrier protein] reductase I: EJ994_03895; enoyl-[acyl-carrier protein] reductase III: EJ994_04390.
(25) Tetradecanoyl-[acp] + Malonyl-[acyl-carrier protein] => 3-Oxohexadecanoyl-[acp]. Tetradecanoyl-[acp] + Malonyl-[acyl-carrier protein] <=> 3-Oxohexadecanoyl-[acp] + CO2 + Acyl-carrier protein (R04968, EC 2.3.1.179, 2.3.1.41). Catalysed by 3-oxoacyl-[acyl-carrier-protein] synthase I: EJ994_11595, EJ994_11685; 3-oxoacyl-[acyl-carrier-protein] synthase II: EJ994_04400, EJ994_11705, fabF, EJ994_15150.
(26) 3-Oxohexadecanoyl-[acp] => (3R)-3-Hydroxypalmitoyl-[acyl-carrier protein]. (3R)-3-Hydroxypalmitoyl-[acyl-carrier protein] + NADP+ <=> 3-Oxohexadecanoyl-[acp] + NADPH + H+ (R04543, EC 1.1.1.100). Catalysed by 3-oxoacyl-[acyl-carrier protein] reductase: fabG, EJ994_05395, EJ994_09365.
(27) (3R)-3-Hydroxypalmitoyl-[acyl-carrier protein] => trans-Hexadec-2-enoyl-[acp]. (3R)-3-Hydroxypalmitoyl-[acyl-carrier protein] <=> trans-Hexadec-2-enoyl-[acp] + H2O (R04544, EC 4.2.1.59). Catalysed by 3-hydroxyacyl-[acyl-carrier-protein] dehydratase: EJ994_04395, EJ994_11620, EJ994_11730; UDP-3-O-[3-hydroxymyristoyl] N-acetylglucosamine deacetylase / 3-hydroxyacyl-[acyl-carrier-protein] dehydratase: EJ994_05045.
(28) trans-Hexadec-2-enoyl-[acp] => Hexadecanoyl-[acp]. Hexadecanoyl-[acp] + NAD+ <=> trans-Hexadec-2-enoyl-[acp] + NADH + H+ (R04969, EC 1.3.1.9). Catalysed by enoyl-[acyl-carrier protein] reductase I: EJ994_03895; enoyl-[acyl-carrier protein] reductase II: EJ994_02035. Alternatively: Hexadecanoyl-[acp] + NADP+ <=> trans-Hexadec-2-enoyl-[acp] + NADPH + H+ (R04970, EC 1.3.1.10, 1.3.1.104). Catalysed by enoyl-[acyl-carrier protein] reductase I: EJ994_03895; enoyl-[acyl-carrier protein] reductase III: EJ994_04390.

[Fatty acid biosynthesis, initiation (module M00082, complete in this genome)]
(1) Acetyl-CoA => Malonyl-CoA. ATP + Acetyl-CoA + HCO3- <=> ADP + Orthophosphate + Malonyl-CoA (R00742, EC 6.4.1.2). Catalysed by acetyl-CoA carboxylase, biotin carboxylase subunit: accC (EJ994_13685); acetyl-CoA carboxylase carboxyl transferase subunit alpha: EJ994_07330; acetyl-CoA carboxylase carboxyl transferase subunit beta: EJ994_00915; acetyl-CoA carboxylase biotin carboxyl carrier protein: accB (EJ994_13680).
(2) Malonyl-CoA => Malonyl-[acyl-carrier protein]. Malonyl-CoA + Acyl-carrier protein <=> CoA + Malonyl-[acyl-carrier protein] (R01626, EC 2.3.1.39). Catalysed by [acyl-carrier-protein] S-malonyltransferase: fabD (EJ994_09675).
(3) From the substrate of step 1: Acetyl-CoA => Acetyl-[acyl-carrier protein]. Reaction R01624.
(4) Acetyl-[acyl-carrier protein] + Malonyl-[acyl-carrier protein] => Acetoacetyl-[acp]. Reaction R04355 (EJ994_11595, EJ994_11685, EJ994_04400, EJ994_11705, fabF, EJ994_15150), as in step 1 of module M00083.
- Alternative to steps 3-4: Acetyl-CoA + Malonyl-[acyl-carrier protein] => Acetoacetyl-[acp]. Acetyl-CoA + Malonyl-[acyl-carrier protein] <=> Acetoacetyl-[acp] + CoA + CO2 (R10707, EC 2.3.1.180). Catalysed by 3-oxoacyl-[acyl-carrier-protein] synthase III: EJ994_01830, EJ994_09495, EJ994_11615, EJ994_13675.

[beta-Oxidation (module M00087, partly present)]
(1) Palmitoyl-CoA => trans-Hexadec-2-enoyl-CoA. Palmitoyl-CoA + FAD <=> trans-Hexadec-2-enoyl-CoA + FADH2 (R01279, EC 1.3.3.6). Catalysed by acyl-CoA oxidase: EJ994_09865.
(2) trans-Hexadec-2-enoyl-CoA <=> (S)-3-Hydroxyhexadecanoyl-CoA. Reaction R04738.
(3) (S)-3-Hydroxyhexadecanoyl-CoA <=> 3-Oxopalmitoyl-CoA. (S)-3-Hydroxyhexadecanoyl-CoA + NAD+ <=> 3-Oxopalmitoyl-CoA + NADH + H+ (R04737, EC 1.1.1.35). Catalysed by 3-hydroxyacyl-CoA dehydrogenase: EJ994_03215.
(4) 3-Oxopalmitoyl-CoA <=> Tetradecanoyl-CoA + Acetyl-CoA. Tetradecanoyl-CoA + Acetyl-CoA <=> CoA + 3-Oxopalmitoyl-CoA (R03991, EC 2.3.1.16). Catalysed by acetyl-CoA acyltransferase: EJ994_03205.
(5) Tetradecanoyl-CoA => trans-Tetradec-2-enoyl-CoA. Tetradecanoyl-CoA + FAD <=> trans-Tetradec-2-enoyl-CoA + FADH2 (R03990, EC 1.3.3.6). Catalysed by acyl-CoA oxidase: EJ994_09865.
(6) trans-Tetradec-2-enoyl-CoA <=> (S)-3-Hydroxytetradecanoyl-CoA. Reaction R04740.
(7) (S)-3-Hydroxytetradecanoyl-CoA <=> 3-Oxotetradecanoyl-CoA. (S)-3-Hydroxytetradecanoyl-CoA + NAD+ <=> 3-Oxotetradecanoyl-CoA + NADH (R04739, EC 1.1.1.35). Catalysed by 3-hydroxyacyl-CoA dehydrogenase: EJ994_03215.
(8) 3-Oxotetradecanoyl-CoA <=> Lauroyl-CoA + Acetyl-CoA. Lauroyl-CoA + Acetyl-CoA <=> CoA + 3-Oxotetradecanoyl-CoA (R03858, EC 2.3.1.16). Catalysed by acetyl-CoA acyltransferase: EJ994_03205.
(9) Lauroyl-CoA => 2-trans-Dodecenoyl-CoA. Lauroyl-CoA + FAD <=> 2-trans-Dodecenoyl-CoA + FADH2 (R03857, EC 1.3.3.6). Catalysed by acyl-CoA oxidase: EJ994_09865.
(10) 2-trans-Dodecenoyl-CoA <=> (S)-3-Hydroxydodecanoyl-CoA. Reaction R04170.
(11) (S)-3-Hydroxydodecanoyl-CoA <=> 3-Oxododecanoyl-CoA. (S)-3-Hydroxydodecanoyl-CoA + NAD+ <=> 3-Oxododecanoyl-CoA + NADH + H+ (R04741, EC 1.1.1.35). Catalysed by 3-hydroxyacyl-CoA dehydrogenase: EJ994_03215.
(12) 3-Oxododecanoyl-CoA <=> Decanoyl-CoA + Acetyl-CoA. Decanoyl-CoA + Acetyl-CoA <=> CoA + 3-Oxododecanoyl-CoA (R04742, EC 2.3.1.16). Catalysed by acetyl-CoA acyltransferase: EJ994_03205.
(13) Decanoyl-CoA => trans-Dec-2-enoyl-CoA. Decanoyl-CoA + FAD <=> trans-Dec-2-enoyl-CoA + FADH2 (R04754, EC 1.3.3.6). Catalysed by acyl-CoA oxidase: EJ994_09865.
(14) trans-Dec-2-enoyl-CoA <=> (S)-Hydroxydecanoyl-CoA. Reaction R04744.
(15) (S)-Hydroxydecanoyl-CoA <=> 3-Oxodecanoyl-CoA. (S)-Hydroxydecanoyl-CoA + NAD+ <=> 3-Oxodecanoyl-CoA + NADH + H+ (R04743, EC 1.1.1.35). Catalysed by 3-hydroxyacyl-CoA dehydrogenase: EJ994_03215.
(16) 3-Oxodecanoyl-CoA <=> Octanoyl-CoA + Acetyl-CoA. Octanoyl-CoA + Acetyl-CoA <=> CoA + 3-Oxodecanoyl-CoA (R03778, EC 2.3.1.16). Catalysed by acetyl-CoA acyltransferase: EJ994_03205.
(17) Octanoyl-CoA => trans-Oct-2-enoyl-CoA. Octanoyl-CoA + FAD <=> trans-Oct-2-enoyl-CoA + FADH2 (R03777, EC 1.3.3.6). Catalysed by acyl-CoA oxidase: EJ994_09865.
(18) trans-Oct-2-enoyl-CoA <=> (S)-3-Hydroxyoctanoyl-CoA. Reaction R04746.
(19) (S)-3-Hydroxyoctanoyl-CoA <=> 3-Oxooctanoyl-CoA. (S)-3-Hydroxyoctanoyl-CoA + NAD+ <=> 3-Oxooctanoyl-CoA + NADH + H+ (R04745, EC 1.1.1.35). Catalysed by 3-hydroxyacyl-CoA dehydrogenase: EJ994_03215.
(20) 3-Oxooctanoyl-CoA <=> Hexanoyl-CoA + Acetyl-CoA. Hexanoyl-CoA + Acetyl-CoA <=> CoA + 3-Oxooctanoyl-CoA (R04747, EC 2.3.1.16). Catalysed by acetyl-CoA acyltransferase: EJ994_03205.
(21) Hexanoyl-CoA => trans-Hex-2-enoyl-CoA. Hexanoyl-CoA + FAD <=> trans-Hex-2-enoyl-CoA + FADH2 (R04751, EC 1.3.3.6). Catalysed by acyl-CoA oxidase: EJ994_09865.
(22) trans-Hex-2-enoyl-CoA <=> (S)-Hydroxyhexanoyl-CoA. Reaction R04749.
(23) (S)-Hydroxyhexanoyl-CoA <=> 3-Oxohexanoyl-CoA. (S)-Hydroxyhexanoyl-CoA + NAD+ <=> 3-Oxohexanoyl-CoA + NADH + H+ (R04748, EC 1.1.1.35). Catalysed by 3-hydroxyacyl-CoA dehydrogenase: EJ994_03215.
(24) 3-Oxohexanoyl-CoA <=> Butanoyl-CoA + Acetyl-CoA. Acetyl-CoA + Butanoyl-CoA <=> CoA + 3-Oxohexanoyl-CoA (R01177, EC 2.3.1.16, 2.3.1.9). Catalysed by acetyl-CoA C-acetyltransferase: EJ994_02520; acetyl-CoA acyltransferase: EJ994_03205.
(25) Butanoyl-CoA <=> Crotonoyl-CoA. Butanoyl-CoA + FAD <=> FADH2 + Crotonoyl-CoA (R01175, EC 1.3.3.6). Catalysed by acyl-CoA oxidase: EJ994_09865.
(26) Crotonoyl-CoA <=> (S)-3-Hydroxybutanoyl-CoA. Reaction R03026.
(27) (S)-3-Hydroxybutanoyl-CoA <=> Acetoacetyl-CoA. (S)-3-Hydroxybutanoyl-CoA + NAD+ <=> Acetoacetyl-CoA + NADH + H+ (R01975, EC 1.1.1.35). Catalysed by 3-hydroxyacyl-CoA dehydrogenase: EJ994_03215.
(28) Acetoacetyl-CoA <=> Acetyl-CoA. 2 Acetyl-CoA <=> CoA + Acetoacetyl-CoA (R00238, EC 2.3.1.16, 2.3.1.9). Catalysed by acetyl-CoA C-acetyltransferase: EJ994_02520; acetyl-CoA acyltransferase: EJ994_03205.

[Further reactions]
- (6Z,9Z,12Z,15Z,18Z,21Z)-Tetracosahexaenoyl-CoA => (2E,6Z,9Z,12Z,15Z,18Z,21Z)-Tetracosaheptaenoyl-CoA. (6Z,9Z,12Z,15Z,18Z,21Z)-Tetracosahexaenoyl-CoA + Oxygen <=> (2E,6Z,9Z,12Z,15Z,18Z,21Z)-Tetracosaheptaenoyl-CoA + Hydrogen peroxide (R07934, EC 1.3.3.6). Catalysed by acyl-CoA oxidase: EJ994_09865.
- (6Z,9Z,12Z,15Z,18Z)-Tetracosapentaenoyl-CoA => (2E,6Z,9Z,12Z,15Z,18Z)-Tetracosahexaenoyl-CoA. (6Z,9Z,12Z,15Z,18Z)-Tetracosapentaenoyl-CoA + Oxygen <=> (2E,6Z,9Z,12Z,15Z,18Z)-Tetracosahexaenoyl-CoA + Hydrogen peroxide (R07950, EC 1.3.3.6). Catalysed by acyl-CoA oxidase: EJ994_09865.
- Hexadecanoic acid => Palmitoyl-CoA. ATP + Hexadecanoic acid + CoA <=> AMP + Palmitoyl-CoA + Diphosphate (R01280, EC 6.2.1.3). Catalysed by long-chain-fatty-acid---CoA ligase: EJ994_03225.
- Hexadecanoyl-[acp] => 3-Oxostearoyl-[acp]. Hexadecanoyl-[acp] + Malonyl-[acyl-carrier protein] <=> 3-Oxostearoyl-[acp] + Acyl-carrier protein + CO2 (R07762, EC 2.3.1.179, 2.3.1.41). Catalysed by 3-oxoacyl-[acyl-carrier-protein] synthase I: EJ994_11595, EJ994_11685; 3-oxoacyl-[acyl-carrier-protein] synthase II: EJ994_04400, EJ994_11705, fabF, EJ994_15150.
- 3-Oxostearoyl-[acp] => (3R)-3-Hydroxyoctadecanoyl-[acyl-carrier protein]. 3-Oxostearoyl-[acp] + NADPH + H+ <=> (3R)-3-Hydroxyoctadecanoyl-[acyl-carrier protein] + NADP+ (R07763, EC 1.1.1.100). Catalysed by 3-oxoacyl-[acyl-carrier protein] reductase: fabG, EJ994_05395, EJ994_09365.
- (3R)-3-Hydroxyoctadecanoyl-[acyl-carrier protein] => (2E)-Octadecenoyl-[acp]. (3R)-3-Hydroxyoctadecanoyl-[acyl-carrier protein] <=> (2E)-Octadecenoyl-[acp] + H2O (R07764, EC 2.3.1.-, 4.2.1.-). Catalysed by 3-hydroxyacyl-[acyl-carrier-protein] dehydratase: EJ994_04395, EJ994_11620, EJ994_11730.
- (2E)-Octadecenoyl-[acp] => Octadecanoyl-[acyl-carrier protein]. (2E)-Octadecenoyl-[acp] + NADH + H+ <=> Octadecanoyl-[acyl-carrier protein] + NAD+ (R07765, EC 1.3.1.9). Catalysed by enoyl-[acyl-carrier protein] reductase I: EJ994_03895; enoyl-[acyl-carrier protein] reductase II: EJ994_02035.
- Links Octadecanoyl-[acyl-carrier protein] and Oleoyl-[acyl-carrier protein]. Octadecanoyl-[acyl-carrier protein] + 2 Reduced ferredoxin + Oxygen + 2 H+ <=> Oleoyl-[acyl-carrier protein] + 2 Oxidized ferredoxin + 2 H2O (R03370, EC 1.14.19.2). Catalysed by acyl-[acyl-carrier protein] desaturase: EJ994_14550.

[Modules complete in this genome]
- beta-Oxidation, acyl-CoA synthesis (M00086)
- Fatty acid biosynthesis, initiation (M00082)
- Fatty acid biosynthesis, elongation (M00083)
